Secondary transporters in an organism or community that the file does not name
Subsystem of SRR9206042.asm1 (Gibbons-Lab/2021_microbiome_course_data), a genome-scale metabolic model of an organism or community that the file does not name. It holds 3 reactions and 3 genes.
The model file names no subsystems; reactions are grouped by the subsystem or pathway that their identifiers have in BiGG, VMH, KEGG or MetaCyc, so a group may be only a fragment of its pathway.

reaction | equation | compartment | EC | gene rule | PMID
CAt6 | Calcium [cytosol] + Sodium [extracellular space] ⇌ Calcium [extracellular space] + Sodium [cytosol] | several | - | k141_8_165 | -
GALt2_3 | Beta D-Galactose [extracellular space] + H+ [extracellular space] → Beta D-Galactose [cytosol] + H+ [cytosol] | several | - | - | -
NAt6 | H+ [extracellular space] + Sodium [extracellular space] → H+ [cytosol] + Sodium [cytosol] | several | - | k141_42_26 or k141_45_14 | -

Genes: k141_8_165, k141_42_26, k141_45_14